6-hydroxymethyl-dihydropterin diphosphate biosynthesis II (Methanocaldococcus) in an organism or community that the file does not name
Subsystem of output (mishakula-group/BioEMMA_article), a genome-scale metabolic model of an organism or community that the file does not name. It holds 3 reactions and 2 genes.

reaction | equation | compartment | EC | gene rule | PMID
2-amino-4-hydroxy-6-(D-erythro-1,2,3-trihydroxypropyl)-7,8-dihydropteridine glycolaldehyde-lyase | Dihydroneopterin => Glycolaldehyde + 6-hydroxymethyl dihydropterin | cytosol | 4.1.2.25 | GJPNBCKF_01870 | -
ATP:2-amino-4-hydroxy-6-hydroxymethyl-7,8-dihydropteridine 6'-pyrophosphotransferase | ATP + 6-hydroxymethyl dihydropterin => H+ + AMP + 2-Amino-4-hydroxy-6-hydroxymethyl-7-8-dihydropteridinediphosphate | cytosol | 2.7.6.3 | GJPNBCKF_01637 | -
2-amino-4-hydroxy-6-hydroxymethyldihydropteridine diphosphokinase | ATP + 2-amino-6-[1-hydroxyethyl]-7-methyl-7,8-dihydropterin => 2 H+ + AMP + [1-(2-amino-7-methyl-4-oxo-7,8-dihydro-3H-pteridin-6-yl)]ethyl diphosphate | cytosol | 2.7.6.3 | GJPNBCKF_01637 | -